iCN718 strain model 470.1864: Pyrimidine metabolism (De novo)
Organism: Acinetobacter baumannii strain 470.1864
8 reactions and 7 genes.

- L-Aspartate + Carbamoyl phosphate ⇌ N-Carbamoyl-L-aspartate + H+ + Phosphate in the cytosol. Aspartate carbamoyltransferase (EC 2.1.3.2), encoded by ABAYE2578.
- N-Carbamoyl-L-aspartate ⇌ (S)-Dihydroorotate + H2O + H+ in the cytosol. DHR_1, encoded by ABAYE0128.
- (S)-Dihydroorotate + Ubiquinone-8 → Orotate C5H3N2O4 + Ubiquinol-8 in the cytosol. Dihydoorotic acid dehydrogenase (quinone8), encoded by ABAYE1278.
- Orotidine 5'-phosphate + Diphosphate ⇌ Orotate C5H3N2O4 + 5-Phospho-alpha-D-ribose 1-diphosphate in the cytosol. Orotate phosphoribosyltransferase (EC 2.4.2.10), encoded by ABAYE0144.
- (S)-Dihydroorotate + Menaquinone 8 → Menaquinol 8 + Orotate C5H3N2O4 in the cytosol. Dihydroorotic acid (menaquinone-8), encoded by ABAYE1278.
- H+ + Orotidine 5'-phosphate → CO2 + UMP C9H11N2O9P in the cytosol. Orotidine-5'-phosphate decarboxylase (EC 4.1.1.23), encoded by ABAYE2058.
- ATP C10H12N5O13P3 + UDP C9H11N2O12P2 ⇌ ADP C10H12N5O10P2 + UTP C9H11N2O15P3 in the cytosol. Nucleoside-diphosphate kinase (ATP:UDP) (EC 2.7.4.6), encoded by ABAYE3267.
- ATP C10H12N5O13P3 + Ammonium + UTP C9H11N2O15P3 → ADP C10H12N5O10P2 + CTP C9H12N3O14P3 + 2 H+ + Phosphate in the cytosol. CTP synthase  NH3 (EC 6.3.4.2), encoded by pyrG.

Genes: ABAYE2578, ABAYE1278, ABAYE0144, ABAYE2058, ABAYE3267, pyrG, ABAYE0128